Energy Production and Conversion in an organism or community that the file does not name
Subsystem of SRR9274568.asm1 (Gibbons-Lab/2021_microbiome_course_data), a genome-scale metabolic model of an organism or community that the file does not name. It holds 3 reactions and 2 genes.
The model file names no subsystems; reactions are grouped by the subsystem or pathway that their identifiers have in BiGG, VMH, KEGG or MetaCyc, so a group may be only a fragment of its pathway.

- H2O + Salicin 6-phosphate ⇌ 2-(Hydroxymethyl)phenol + Beta D glucose 6 phosphate in the cytosol. Salicin 6-phosphate glucohydrolase, encoded by k141_25_85.
- Glyceraldehyde 3-phosphate + NAD+ + Phosphate → 3-Phospho-D-glyceroyl phosphate + NADH + H+ in the cytosol. Glyceraldehyde-3-phosphate dehydrogenase, encoded by k141_22_203.
- ATP + D-Ribulose → ADP + D-Ribulose 5-phosphate + H+ in the cytosol. D-ribulokinase (reversible), no gene assigned.

Genes: k141_25_85, k141_22_203